Pathway: Peptidoglycan biosynthesis - Streptococcus pyogenes MGAS315 (serotype M3)
KEGG pathway spg00550
Organism: Streptococcus pyogenes MGAS315 (serotype M3) (Prokaryotes > Bacteria > Bacilli > Streptococcus)
Derived from the reference map by orthology, which does not show that the pathway is active here.
Class: Metabolism > Glycan biosynthesis and metabolism

Reactions:
UDP-N-acetyl-alpha-D-glucosamine => UDP-N-acetyl-3-(1-carboxyvinyl)-D-glucosamine. Phosphoenolpyruvate + UDP-N-acetyl-alpha-D-glucosamine <=> UDP-N-acetyl-3-(1-carboxyvinyl)-D-glucosamine + Orthophosphate (R00660, EC 2.5.1.7). Catalysed by UDP-N-acetylglucosamine 1-carboxyvinyltransferase: murA (SpyM3_0502), murZ (SpyM3_1033).
UDP-N-acetyl-3-(1-carboxyvinyl)-D-glucosamine => UDP-N-acetylmuramate. UDP-N-acetylmuramate + NAD+ <=> UDP-N-acetyl-3-(1-carboxyvinyl)-D-glucosamine + NADH + H+ (R03191, EC 1.3.1.98). Catalysed by UDP-N-acetylmuramate dehydrogenase: murB (SpyM3_0763).
UDP-N-acetylmuramate => UDP-N-acetylmuramoyl-L-alanine. ATP + UDP-N-acetylmuramate + L-Alanine <=> ADP + Orthophosphate + UDP-N-acetylmuramoyl-L-alanine (R03193, EC 6.3.2.8). Catalysed by UDP-N-acetylmuramate--alanine ligase: murC.1 (SpyM3_0252).
UDP-N-acetylmuramoyl-L-alanine => UDP-N-acetylmuramoyl-L-alanyl-D-glutamate. ATP + UDP-N-acetylmuramoyl-L-alanine + D-Glutamate <=> ADP + Orthophosphate + UDP-N-acetylmuramoyl-L-alanyl-D-glutamate (R02783, EC 6.3.2.9). Catalysed by UDP-N-acetylmuramoylalanine--D-glutamate ligase: murD (SpyM3_1176).
UDP-N-acetylmuramoyl-L-alanyl-D-glutamate => UDP-N-acetylmuramoyl-L-alanyl-gamma-D-glutamyl-L-lysine. ATP + UDP-N-acetylmuramoyl-L-alanyl-D-glutamate + L-Lysine <=> ADP + Orthophosphate + UDP-N-acetylmuramoyl-L-alanyl-gamma-D-glutamyl-L-lysine (R02786, EC 6.3.2.7). Catalysed by UDP-N-acetylmuramoyl-L-alanyl-D-glutamate-L-lysine ligase: murE (SpyM3_0284).
UDP-N-acetylmuramoyl-L-alanyl-gamma-D-glutamyl-L-lysine + D-Alanyl-D-alanine => UDPMurNAc(oyl-L-Ala-D-gamma-Glu-L-Lys-D-Ala-D-Ala). ATP + UDP-N-acetylmuramoyl-L-alanyl-gamma-D-glutamyl-L-lysine + D-Alanyl-D-alanine <=> ADP + Orthophosphate + UDPMurNAc(oyl-L-Ala-D-gamma-Glu-L-Lys-D-Ala-D-Ala) (R04573, EC 6.3.2.10). Catalysed by UDP-N-acetylmuramoyl-tripeptide--D-alanyl-D-alanine ligase: murF (SpyM3_1083).
UDPMurNAc(oyl-L-Ala-D-gamma-Glu-L-Lys-D-Ala-D-Ala) + di-trans,poly-cis-Undecaprenyl phosphate => MurAc(oyl-L-Ala-D-gamma-Glu-L-Lys-D-Ala-D-Ala)-diphospho-undecaprenol. UDPMurNAc(oyl-L-Ala-D-gamma-Glu-L-Lys-D-Ala-D-Ala) + di-trans,poly-cis-Undecaprenyl phosphate <=> UMP + MurAc(oyl-L-Ala-D-gamma-Glu-L-Lys-D-Ala-D-Ala)-diphospho-undecaprenol (R05629, EC 2.7.8.13). Catalysed by phospho-N-acetylmuramoyl-pentapeptide-transferase: mraY (SpyM3_1400).
MurAc(oyl-L-Ala-D-gamma-Glu-L-Lys-D-Ala-D-Ala)-diphospho-undecaprenol => Undecaprenyl-diphospho-N-acetylmuramoyl-(N-acetylglucosamine)-L-alanyl-gamma-D-glutamyl-L-lysyl-D-alanyl-D-alanine. MurAc(oyl-L-Ala-D-gamma-Glu-L-Lys-D-Ala-D-Ala)-diphospho-undecaprenol + UDP-N-acetyl-alpha-D-glucosamine <=> Undecaprenyl-diphospho-N-acetylmuramoyl-(N-acetylglucosamine)-L-alanyl-gamma-D-glutamyl-L-lysyl-D-alanyl-D-alanine + UDP (R05662, EC 2.4.1.227). Catalysed by UDP-N-acetylglucosamine--N-acetylmuramyl-(pentapeptide) pyrophosphoryl-undecaprenol N-acetylglucosamine transferase: murG (SpyM3_1175).
Undecaprenyl-diphospho-N-acetylmuramoyl-(N-acetylglucosamine)-L-alanyl-gamma-D-glutamyl-L-lysyl-D-alanyl-D-alanine => Undecaprenyl-diphospho-N-acetylmuramoyl-(N-acetylglucosamine)-L-alanyl-D-isoglutaminyl-L-lysyl-D-alanyl-D-alanine. ATP + Undecaprenyl-diphospho-N-acetylmuramoyl-(N-acetylglucosamine)-L-alanyl-gamma-D-glutamyl-L-lysyl-D-alanyl-D-alanine + Ammonia <=> ADP + Orthophosphate + Undecaprenyl-diphospho-N-acetylmuramoyl-(N-acetylglucosamine)-L-alanyl-D-isoglutaminyl-L-lysyl-D-alanyl-D-alanine (R05030, EC 6.3.5.13). Catalysed by lipid II isoglutaminyl synthase (glutamine-hydrolysing): cobQ (SpyM3_0667); lipid II isoglutaminyl synthase (glutamine-hydrolysing): murC (SpyM3_0668).
Undecaprenyl-diphospho-N-acetylmuramoyl-(N-acetylglucosamine)-L-alanyl-gamma-D-glutamyl-L-lysyl-D-alanyl-D-alanine => Undecaprenyl-diphospho-N-acetylmuramoyl-(N-acetylglucosamine)-L-alanyl-gamma-D-glutamyl-L-lysyl-(L-alanyl)-D-alanyl-D-alanine. L-Alanyl-tRNA + Undecaprenyl-diphospho-N-acetylmuramoyl-(N-acetylglucosamine)-L-alanyl-gamma-D-glutamyl-L-lysyl-D-alanyl-D-alanine <=> tRNA(Ala) + Undecaprenyl-diphospho-N-acetylmuramoyl-(N-acetylglucosamine)-L-alanyl-gamma-D-glutamyl-L-lysyl-(L-alanyl)-D-alanyl-D-alanine (R08779, EC 2.3.2.10). Catalysed by serine/alanine adding enzyme: murM.1 (SpyM3_0435), murM.2 (SpyM3_0846).
Undecaprenyl-diphospho-N-acetylmuramoyl-(N-acetylglucosamine)-L-alanyl-gamma-D-glutamyl-L-lysyl-(L-alanyl)-D-alanyl-D-alanine => Undecaprenyl-diphospho-N-acetylmuramoyl-(N-acetylglucosamine)-L-alanyl-gamma-D-glutamyl-L-lysyl-(L-alanyl-L-alanyl)-D-alanyl-D-alanine. L-Alanyl-tRNA + Undecaprenyl-diphospho-N-acetylmuramoyl-(N-acetylglucosamine)-L-alanyl-gamma-D-glutamyl-L-lysyl-(L-alanyl)-D-alanyl-D-alanine <=> tRNA(Ala) + Undecaprenyl-diphospho-N-acetylmuramoyl-(N-acetylglucosamine)-L-alanyl-gamma-D-glutamyl-L-lysyl-(L-alanyl-L-alanyl)-D-alanyl-D-alanine (R08780, EC 2.3.2.-). Catalysed by alanine adding enzyme: murN (SpyM3_0434).
UDP-N-acetylmuramoyl-L-alanyl-gamma-D-glutamyl-meso-2,6-diaminopimelate + D-Alanyl-D-alanine => UDP-N-acetylmuramoyl-L-alanyl-D-glutamyl-6-carboxy-L-lysyl-D-alanyl-D-alanine. ATP + UDP-N-acetylmuramoyl-L-alanyl-gamma-D-glutamyl-meso-2,6-diaminopimelate + D-Alanyl-D-alanine <=> ADP + Orthophosphate + UDP-N-acetylmuramoyl-L-alanyl-D-glutamyl-6-carboxy-L-lysyl-D-alanyl-D-alanine (R04617, EC 6.3.2.10). Catalysed by UDP-N-acetylmuramoyl-tripeptide--D-alanyl-D-alanine ligase: murF.
UDP-N-acetylmuramoyl-L-alanyl-D-glutamyl-6-carboxy-L-lysyl-D-alanyl-D-alanine + di-trans,poly-cis-Undecaprenyl phosphate => Undecaprenyl-diphospho-N-acetylmuramoyl-L-alanyl-D-glutamyl-meso-2,6-diaminopimeloyl-D-alanyl-D-alanine. UDP-N-acetylmuramoyl-L-alanyl-D-glutamyl-6-carboxy-L-lysyl-D-alanyl-D-alanine + di-trans,poly-cis-Undecaprenyl phosphate <=> UMP + Undecaprenyl-diphospho-N-acetylmuramoyl-L-alanyl-D-glutamyl-meso-2,6-diaminopimeloyl-D-alanyl-D-alanine (R05630, EC 2.7.8.13). Catalysed by phospho-N-acetylmuramoyl-pentapeptide-transferase: mraY.
Undecaprenyl-diphospho-N-acetylmuramoyl-L-alanyl-D-glutamyl-meso-2,6-diaminopimeloyl-D-alanyl-D-alanine => Undecaprenyl-diphospho-N-acetylmuramoyl-(N-acetylglucosamine)-L-alanyl-D-glutamyl-meso-2,6-diaminopimeloyl-D-alanyl-D-alanine. Undecaprenyl-diphospho-N-acetylmuramoyl-L-alanyl-D-glutamyl-meso-2,6-diaminopimeloyl-D-alanyl-D-alanine + UDP-N-acetyl-alpha-D-glucosamine <=> Undecaprenyl-diphospho-N-acetylmuramoyl-(N-acetylglucosamine)-L-alanyl-D-glutamyl-meso-2,6-diaminopimeloyl-D-alanyl-D-alanine + UDP (R05032, EC 2.4.1.227). Catalysed by UDP-N-acetylglucosamine--N-acetylmuramyl-(pentapeptide) pyrophosphoryl-undecaprenol N-acetylglucosamine transferase: murG.
UDP-N-acetyl-3-(1-carboxyvinyl)-D-glucosamine => UDP-N-acetylmuramate. UDP-N-acetylmuramate + NADP+ <=> UDP-N-acetyl-3-(1-carboxyvinyl)-D-glucosamine + NADPH + H+ (R03192, EC 1.3.1.98). Catalysed by UDP-N-acetylmuramate dehydrogenase: murB.
D-Alanine <=> D-Alanyl-D-alanine. ATP + 2 D-Alanine <=> ADP + Orthophosphate + D-Alanyl-D-alanine (R01150, EC 6.3.2.4). Catalysed by D-alanine-D-alanine ligase: ddlA (SpyM3_1084).
di-trans,poly-cis-Undecaprenol => di-trans,poly-cis-Undecaprenyl phosphate. ATP + di-trans,poly-cis-Undecaprenol <=> ADP + di-trans,poly-cis-Undecaprenyl phosphate (R05626, EC 2.7.1.66). Catalysed by undecaprenol kinase: dgk (SpyM3_0336).
trans,trans-Farnesyl diphosphate => di-trans,poly-cis-Undecaprenyl diphosphate. trans,trans-Farnesyl diphosphate + 8 Isopentenyl diphosphate <=> di-trans,poly-cis-Undecaprenyl diphosphate + 8 Diphosphate (R06447, EC 2.5.1.31). Catalysed by undecaprenyl diphosphate synthase: uppS (SpyM3_1691).
di-trans,poly-cis-Undecaprenyl diphosphate => di-trans,poly-cis-Undecaprenyl phosphate. di-trans,poly-cis-Undecaprenyl diphosphate + H2O <=> di-trans,poly-cis-Undecaprenyl phosphate + Orthophosphate (R05627, EC 3.6.1.27). Catalysed by undecaprenyl-diphosphatase: bacA (SpyM3_0205).

Other genes on the map:
pbp1A (SpyM3_1390): putative penicillin-binding protein 1A [K05366; EC 2.4.99.28, 3.4.16.4]
pbp2A (SpyM3_1758): penicillin-binding protein 2a [K12555; EC 2.4.99.28, 3.4.16.4]
ftsW (SpyM3_0431): putative cell division protein [K03588; EC 2.4.99.28]
dacA (SpyM3_0214): putative D-alanyl-D-alanine carboxypeptidase [K07258; EC 3.4.16.4]
SpyM3_0755: putative D,D-carboxypeptidase, penicillin-binding protein [K07258; EC 3.4.16.4]
SpyM3_1535: putative D,D-carboxypeptidase [K07260; EC 3.4.17.14]
pbp1B (SpyM3_0074): putative penicillin-binding protein 1b [K03693]
pbp2X (SpyM3_1401): putative penicillin binding protein 2X [K12556]
